One subsystem of AGORA2 Staphylococcus epidermidis VCU126, a genome-scale metabolic model of Staphylococcus epidermidis VCU126, version 2.01: 10 reactions and 10 genes.

- L-Glutamate 1-semialdehyde <-> 5-Amino-4-oxopentanoate in the cytosol. glutamate-1-semialdehyde aminotransferase (EC 5.4.3.8), encoded by SEVCU126_RS10495 or SEVCU126_RS08190. MetaNetX MNXR2422.
- 2 5-Amino-4-oxopentanoate -> 2 H2O + H+ + Porphobilinogen in the cytosol. Porphobilinogen Synthase (EC 4.2.1.24), encoded by SEVCU126_RS08185. Rhea 24067; KEGG R00036; MetaNetX MNXR103095.
- H2O + 4 Porphobilinogen -> Hydroxymethylbilane + 4 Ammonium in the cytosol. Hydroxymethylbilane Synthase (EC 2.5.1.61, 4.3.1.8), encoded by SEVCU126_RS08175. Rhea 13188; KEGG R00084; MetaNetX MNXR100658.
- Hydroxymethylbilane -> H2O + Uroporphyrinogen III in the cytosol. Uroporphyrinogen-Iii Synthase (EC 4.2.1.75), encoded by SEVCU126_RS08180. KEGG R03165; MetaNetX MNXR105139.
- 4 H+ + Uroporphyrinogen III -> 4 CO2 + Coproporphyrinogen III in the cytosol. Uroporphyrinogen Decarboxylase (Uroporphyrinogen Iii) (EC 4.1.1.37), encoded by SEVCU126_RS09960. KEGG R03197; MetaNetX MNXR105140.
- Coproporphyrinogen III + 2 H+ + O2 -> 2 CO2 + 2 H2O + Protoporphyrinogen IX in the cytosol. Coproporphyrinogen Oxidase (O2 Required) (EC 1.3.3.3), encoded by SEVCU126_RS07530. Rhea 18260; KEGG R03220; MetaNetX MNXR96880.
- 3 O2 + 2 Protoporphyrinogen IX -> 6 H2O + 2 Protoporphyrin in the cytosol. protoporphyrin hydrolase (EC 1.3.3.4), encoded by SEVCU126_RS09970. MetaNetX MNXR69777.
- Fe2+ + Protoporphyrin -> 2 H+ + Protoheme in the cytosol. Ferrochelatase, Cytosol, encoded by SEVCU126_RS09965. MetaNetX MNXR70157.
- Farnesyl diphosphate + H2O + Protoheme -> Heme O + Diphosphate in the cytosol. Heme O synthase (EC 2.5.1.-), encoded by SEVCU126_RS05280. MetaNetX MNXR83103.
- UroporphyrinogenI + 4 H+ -> 4 CO2 + Coproporphyrinogen I in the cytosol. uroporphyrinogen decarboxylase (uroporphyrinogen I) (EC 4.1.1.37), encoded by SEVCU126_RS09960. MetaNetX MNXR5289.

Subsystem: Heme synthesis